Path2Models BMID000000140712: Dioxin degradation
Organism: Neisseria meningitidis serogroup B (strain MC58)
2 reactions and 2 genes.
The model assigns no subsystems; reactions are grouped by the KEGG pathway of their KEGG reaction, so a group may be only a fragment of its pathway. Arrows are two-way because the pipeline did not curate directions.

- H(+) + NADH(2-) + acetyl-CoA(4-) <-> CoA + acetaldehyde + NAD(+) in the intracellular. acetaldehyde:NAD+ oxidoreductase (CoA-acetylating) (EC 1.2.1.10), encoded by MetaCyc_GHGG_1391_MONOMER.
- (3E)-2-oxohex-3-enedioate <-> (3E)-2-oxohex-3-enedioate in the intracellular. R03966 (EC 5.3.2.-, 5.3.2.6), encoded by NMB1474.

Genes: NMB1474, MetaCyc_GHGG_1391_MONOMER